Roseibacterium-elongatum (paromita98/RECONSTRUCTION-OF-GENOME-SCALE-METABOLIC-MODEL): chlorpyrifos degradation
Organism: Roseicyclus elongatus
3 reactions.

1. rxn03721, EC 3.1.8.1
   H2O + DNTP <=> H+ + PNP + DETP  (cytosol)
   KEGG R05421; MetaNetX MNXR109569

2. rxn03837, EC 3.1.8.1
   H2O + Paraoxon <=> H+ + PNP + Diethylphosphoric acid  (cytosol)
   KEGG R05548; MetaNetX MNXR109675

3. rxn11584, EC 3.1.8.1
   H2O + Aryl dialkyl phosphate <=> H+ + Phenol + Dialkyl phosphate  (cytosol)
   KEGG R03979; MetaNetX MNXR108565